A KEGG organism pathway
Organism: Tissierella sp. Yu-01 (Prokaryotes > Bacteria > other Bacillota > Tissierella)
Derived from the reference map by orthology, which does not show that the pathway is active here.

[Reactions]
  Acetyl-CoA <=> Acetoacetyl-CoA. 2 Acetyl-CoA <=> CoA + Acetoacetyl-CoA (R00238, EC 2.3.1.9). Catalysed by acetyl-CoA C-acetyltransferase: P3962_05620.
  Pyruvate => Acetyl-CoA. Acetyl-CoA + Formate <=> CoA + Pyruvate (R00212, EC 2.3.1.54). Catalysed by formate C-acetyltransferase: pflB (P3962_09515).
  Pyruvate => Acetyl-CoA. 2 Reduced ferredoxin + Acetyl-CoA + CO2 + 2 H+ <=> 2 Oxidized ferredoxin + Pyruvate + CoA (R01196, EC 1.2.7.1, 1.2.7.11). Catalysed by 2-oxoglutarate/2-oxoacid ferredoxin oxidoreductase subunit alpha: P3962_03925, P3962_05065, P3962_07075; 2-oxoglutarate/2-oxoacid ferredoxin oxidoreductase subunit beta: P3962_03930, P3962_05070, P3962_07070; pyruvate-ferredoxin/flavodoxin oxidoreductase: nifJ (P3962_00910), nifJ (P3962_14730).
  Butanal => Butanoyl-CoA. Butanal + CoA + NAD+ <=> Butanoyl-CoA + NADH + H+ (R01172, EC 1.2.1.10). Catalysed by acetaldehyde dehydrogenase: P3962_13170.
  Butanoyl-CoA <=> Butanoylphosphate. Butanoyl-CoA + Orthophosphate <=> CoA + Butanoylphosphate (R01174, EC 2.3.1.19). Catalysed by phosphate butyryltransferase: P3962_07095.
  Butanoic acid <=> Butanoylphosphate. ATP + Butanoic acid <=> ADP + Butanoylphosphate (R01688, EC 2.7.2.7). Catalysed by butyrate kinase: buk (P3962_07090).
  Crotonoyl-CoA <=> (S)-3-Hydroxybutanoyl-CoA. (S)-3-Hydroxybutanoyl-CoA <=> Crotonoyl-CoA + H2O (R03026, EC 4.2.1.150). Catalysed by short-chain-enoyl-CoA hydratase: P3962_05610.
  (S)-3-Hydroxybutanoyl-CoA <=> Acetoacetyl-CoA. (S)-3-Hydroxybutanoyl-CoA + NADP+ <=> Acetoacetyl-CoA + NADPH + H+ (R01976, EC 1.1.1.157). Catalysed by 3-hydroxybutyryl-CoA dehydrogenase: P3962_05615.
  (R)-3-Hydroxybutanoyl-CoA <=> Crotonoyl-CoA. (R)-3-Hydroxybutanoyl-CoA <=> Crotonoyl-CoA + H2O (R03027, EC 4.2.1.55). Catalysed by 3-hydroxybutyryl-CoA dehydratase: P3962_05625.
  Glutaconyl-1-CoA => Crotonoyl-CoA. Glutaconyl-1-CoA <=> Crotonoyl-CoA + CO2 (R03028, EC 1.3.8.6, 7.2.4.5). Catalysed by carboxybiotin decarboxylase: P3962_09560, P3962_10370; glutaconyl-CoA/methylmalonyl-CoA decarboxylase subunit gamma: P3962_08235, P3962_10375.

This pathway is Butanoate metabolism - Tissierella sp. Yu-01.
KEGG pathway tis00650
Class: Metabolism > Carbohydrate metabolism
